output_orthofinder_from_LF82 (PaulineGHG/aucomana): formaldehyde oxidation I
Organism: an organism or community that the file does not name
3 reactions and 3 genes.

- D-glucopyranose 6-phosphate + NADP+ -> 6-phospho D-glucono-1,5-lactone + NADPH + H+ in the cytosol. glucose-6-phosphate 1-dehydrogenase, encoded by EC042_2019.
- 6-phospho D-glucono-1,5-lactone + H2O -> H+ + D-gluconate 6-phosphate in the cytosol. 6-phosphogluconolactonase, encoded by EC042_0786.
- D-glucopyranose 6-phosphate <-> β-D-fructofuranose 6-phosphate in the cytosol. glucose-6-phosphate isomerase, encoded by EC042_4395.

Genes: EC042_0786, EC042_2019, EC042_4395